The Consensus Genome-Scale Metabolic Model of Yeast (hongzhonglu/digital_cell_course): Vitamin b6 metabolism
Organism: Saccharomyces cerevisiae S288C
3 reactions and 2 genes.

reaction | equation | compartment | EC | gene rule | PMID
r_2027: pyridoxamine phosphatase | H2O + pyridoxamine 5'-phosphate => phosphate + pyridoxamine | cytoplasm | - | - | -
r_2029: pyridoxine kinase | ATP + pyridoxine => ADP + H+ + pyridoxine 5'-phosphate | cytoplasm | 2.7.1.35 | BUD16 [YEL029C] | -
r_4330: Pyridoxine:NADP+ 4-oxidoreductase | NADP(+) + pyridoxine <=> H+ + NADPH + pyridoxal | cytoplasm | 1.1.1.65 | YPR127W | -